Path2Models BMID000000141096: Lipoic acid metabolism
Organism: Acinetobacter baumannii (strain AB0057)
4 reactions and 3 genes.
The model assigns no subsystems; reactions are grouped by the KEGG pathway of their KEGG reaction, so a group may be only a fragment of its pathway. Arrows are two-way because the pipeline did not curate directions.

1. protein N6-(octanoyl)lysine:sulfur sulfurtransferase, EC 2.8.1.8
   2 5'-deoxyadenosine + 2 L-methionine zwitterion + a [lipoyl-carrier protein] N6-lipoyl-L-lysine <=> 2 S-adenosyl-L-methionine + Protein N6-(octanoyl)lysine + 2 a sulfur acceptor  (intracellular)
   Genes: AB57_1927 or AB57_2763

2. octanoyl-[acp]:protein N6-octanoyltransferase, EC 2.3.1.181
   apoprotein + octanoyl-[acyl-carrier protein] <=> Protein N6-(octanoyl)lysine + holo-[acyl-carrier protein]  (intracellular)
   Genes: AB57_3139

3. lipoyl-[acp]:protein N6-lipoyltransferase, EC 2.3.1.181
   holo-[acyl-carrier protein] + a [lipoyl-carrier protein] N6-lipoyl-L-lysine <=> Lipoyl-[acp] + apoprotein  (intracellular)
   Genes: AB57_3139

4. octanoyl-[acp]:sulfur sulfurtransferase, EC 2.8.1.8
   2 5'-deoxyadenosine + 2 L-methionine zwitterion + Lipoyl-[acp] <=> 2 S-adenosyl-L-methionine + 2 a sulfur acceptor + octanoyl-[acyl-carrier protein]  (intracellular)
   Genes: AB57_1927 or AB57_2763